One subsystem of Path2Models BMID000000142706, a genome-scale metabolic model of Lactococcus lactis subsp. lactis (strain CV56): 4 reactions and 2 genes.
The model assigns no subsystems; reactions are grouped by the KEGG pathway of their KEGG reaction, so a group may be only a fragment of its pathway. Arrows are two-way because the pipeline did not curate directions.

- glycerone phosphate ⇌ D-glyceraldehyde 3-phosphate in the intracellular. D-glyceraldehyde-3-phosphate aldose-ketose-isomerase (EC 5.3.1.1), encoded by CVCAS_1105.
- H2O + 1D-myo-inositol 3-phosphate(2-) ⇌ myo-inositol + phosphate in the intracellular. 1D-myo-Inositol 3-phosphate phosphohydrolase (EC 3.1.3.25), encoded by CVCAS_0457.
- H2O + 1D-myo-inositol 4-phosphate(2-) ⇌ myo-inositol + phosphate in the intracellular. 1D-myo-Inositol 4-phosphate phosphohydrolase (EC 3.1.3.25), encoded by CVCAS_0457.
- H2O + 1D-myo-inositol 1-phosphate(2-) ⇌ myo-inositol + phosphate in the intracellular. 1D-myo-Inositol 1-phosphate phosphohydrolase (EC 3.1.3.25), encoded by CVCAS_0457.

Genes: CVCAS_1105, CVCAS_0457

Subsystem: Inositol phosphate metabolism